Cardiolipin Biosynthesis CL(12:0/14:0/i-17:0/a-25:0) (SMP0190232, PW191924)

Organism: Homo sapiens
Category: Metabolite Pathway / Metabolic

Summary
Cardiolipin (CL) is an important component of the inner mitochondrial membrane where it constitutes about 20% of the total lipid composition. It is essential for the optimal function of numerous enzymes that are involved in mitochondrial energy metabolism (Wikipedia). Cardiolipin biosynthesis occurs mainly in the mitochondria, but there also exists an alternative synthesis route for CDP-diacylglycerol that takes place in the endoplasmic reticulum. This second route may supplement this pathway. All membrane-localized enzymes are coloured dark green in the image. First, dihydroxyacetone phosphate (or glycerone phosphate) from glycolysis is used by the cytosolic enzyme glycerol-3-phosphate dehydrogenase [NAD(+)] to synthesize sn-glycerol 3-phosphate. Second, the mitochondrial outer membrane enzyme glycerol-3-phosphate acyltransferase esterifies an acyl-group to the sn-1 position of sn-glycerol 3-phosphate to form 1-acyl-sn-glycerol 3-phosphate (lysophosphatidic acid or LPA). Third, the enzyme 1-acyl-sn-glycerol-3-phosphate acyltransferase converts LPA into phosphatidic acid (PA or 1,2-diacyl-sn-glycerol 3-phosphate) by esterifying an acyl-group to the sn-2 position of the glycerol backbone. PA is then transferred to the inner mitochondrial membrane to continue cardiolipin synthesis. Fourth, magnesium-dependent phosphatidate cytidylyltransferase catalyzes the conversion of PA into CDP-diacylglycerol. Fifth, CDP-diacylglycerol--glycerol-3-phosphate 3-phosphatidyltransferase synthesizes phosphatidylglycerophosphate (PGP). Sixth, phosphatidylglycerophosphatase and protein-tyrosine phosphatase dephosphorylates PGP to form phosphatidylglycerol (PG). Last, cardiolipin synthase catalyzes the synthesis of cardiolipin by transferring a phosphatidyl group from a second CDP-diacylglycerol to PG. It requires a divalent metal cation cofactor.

Reactions among these elements
1. Dihydroxyacetone phosphate + NADH => Glycerol 3-phosphate + NAD; enzyme: Glycerol-3-phosphate dehydrogenase [NAD(+)], cytoplasmic (GPD1)
2. Lauroyl-CoA + Glycerol 3-phosphate => Coenzyme A + LysoPA(12:0/0:0); enzyme: Glycerol-3-phosphate acyltransferase (GPAM), glycerol-3-phosphate acyltransferase

Proteins
Glycerol-3-phosphate dehydrogenase [NAD(+)], cytoplasmic (GPD1, P21695); 1-Acyl-sn-glycerol-3-phosphate acyltransferase epsilon (AGPAT5, Q9NUQ2); Phosphatidate cytidylyltransferase 2 (CDS2, O95674); CDP-diacylglycerol--glycerol-3-phosphate 3-phosphatidyltransferase, mitochondrial (PGS1, Q32NB8); Phosphatidylglycerophosphatase and protein-tyrosine phosphatase 1 (PTPMT1, Q8WUK0); Cardiolipin synthase (CRLS1, Q9UJA2); Glycerol-3-phosphate acyltransferase

Genes in the diagram
GPAM

Metabolites
CDP-DG(12:0/14:0); CDP-DG(i-17:0/a-25:0); Coenzyme A; Cytidine monophosphate; Cytidine triphosphate; Dihydroxyacetone phosphate; Glycerol 3-phosphate; Hydrogen Ion; Lauroyl-CoA; LysoPA(12:0/0:0); NAD; NADH; PA(12:0/14:0); PG(16:0/16:0); PGP(12:0/14:0); Phosphate; Pyrophosphate; Tetradecanoyl-CoA ; Water

References
PMID 16678169, PMID 21173190, PMID 22409430, PMID 18238778, PMID 24549054, PMID 7772607, PMID 14702039, PMID 17974005